Others MitochondrialElectronFlow in Plasmodium falciparum
Subsystem of all_models_refined (auz107/DS_Lab), a genome-scale metabolic model of Plasmodium falciparum. It holds 6 reactions and 11 genes.

1. NADH dehydrogenase (ubiquinone) (NADH5)
   H + Nicotinamide adenine dinucleotide reduced + Ubiquinone_8 → Nicotinamide adenine dinucleotide + Ubiquinol_8  (cytosol)
   Genes: PFI0735c

2. succinate dehydrogenase (ubiquinone) (SUCD2_u6m_mt)
   Ubiquinone_8 + Succinate ⇌ Fumarate + Ubiquinol_8  (mitochondrion)
   Genes: PF10_0334

3. succinate dehydrogenase (ubiquinone) (SUCD3_u6m_mt)
   Flavin adenine dinucleotide reduced + Ubiquinone_8 ⇌ Flavin adenine dinucleotide oxidized + Ubiquinol_8  (mitochondrion)
   Genes: PF10_0334

4. NADH_dehydrogenase (NADH2_u6cm_mt)
   H + Nicotinamide adenine dinucleotide reduced + Ubiquinone_8 → Nicotinamide adenine dinucleotide + Ubiquinol_8  (mitochondrion)
   Genes: PFI0735c

5. cytochrome-c_oxidase (CYOOm_mt)
   4 Ferrocytochrome_c [mitochondrion] + 6 H [mitochondrion] + O2 [mitochondrion] → 4 Ferricytochrome_c [mitochondrion] + 2 H2O [mitochondrion] + 6 H [cytosol]
   Genes: COI or (COXIII) or (PF14_0288) or (PF14_0331) or (PF14_0721) or (PFI1365w) or (PFI1375w)

6. ubiquinol-cytochrome-c_reductase (CYOR_u6m_mt)
   2 Ferricytochrome_c + Ubiquinol_8 → 2 Ferrocytochrome_c + Ubiquinone_8  (mitochondrion)
   Genes: (PF14_0248) or (PF14_0373)